SRR9205990.asm1 (Gibbons-Lab/2021_microbiome_course_data): Carbohydrates and related molecules
Organism: an organism or community that the file does not name
6 reactions and 4 genes.
The model file names no subsystems; reactions are grouped by the subsystem or pathway that their identifiers have in BiGG, VMH, KEGG or MetaCyc, so a group may be only a fragment of its pathway.

reaction | equation | compartment | EC | gene rule | PMID
ALDD5: Aldehyde dehydrogenase  pentanal  NAD | H2O + NAD+ + Pentanal -> 2 H+ + NADH + Pentanoate | cytosol | 1.2.1.19, 1.2.1.24, 1.2.1.3 | - | -
FORAMD | Formamide + H2O -> Formate + Ammonium | cytosol | 3.5.1.49 | - | -
INSCR: Inositol catabolic reactions  lumped | 2-Inosose + ATP -> ADP + Dihydroxyacetone phosphate + 2 H+ + Malonate semialdehyde | cytosol | - | k141_59_294 | -
LAAF: Alpha N arabinofuranosidase | Alpha L Arabinan + 3 H2O -> 3 L-Arabinose | extracellular space | - | k141_52_21 | -
PGMT_B: B phosphoglucomutase | Beta D glucose 6 phosphate <-> Beta D Glucose 1 phosphate | cytosol | 5.4.2.6 | k141_49_20 | -
SUCD5_BS: Succinate dehydrogenase | FADH2 [cytosol] + 2 H+ [extracellular space] + Menaquinone 7 [cytosol] -> FAD [cytosol] + 2 H+ [cytosol] + Menaquinol 7 [cytosol] | several | - | k141_23_25 | -

Genes: k141_59_294, k141_52_21, k141_49_20, k141_23_25